Phenylalanine metabolism in Bacillus subtilis subsp subtilis str JH642
Subsystem of AGORA2 Bacillus subtilis subsp subtilis str JH642, a genome-scale metabolic model of Bacillus subtilis subsp subtilis str JH642, version 2.01. It holds 11 reactions and 18 genes.

- D-Erythrose 4-phosphate + H2O + Phosphoenolpyruvate -> 2-Dehydro-3-deoxy-D-arabino-heptonate 7-phosphate + phosphate in the cytosol. 3-deoxy-D-arabino-heptulosonate 7-phosphate synthetase (EC 4.1.2.15), encoded by unknown genes and JH642_RS16100.
- 2-Dehydro-3-deoxy-D-arabino-heptonate 7-phosphate -> 3-Dehydroquinate + phosphate in the cytosol. 3-dehydroquinate synthase (EC 4.2.3.4), encoded by JH642_RS12400.
- 3-Dehydroquinate -> 3-Dehydroshikimate + H2O in the cytosol. 3-dehydroquinate dehydratase, irreversible (EC 4.2.1.10), encoded by JH642_RS12605 or JH642_RS13345.
- 3-Dehydroshikimate + H+ + NADPH <-> NADP+ + Shikimate in the cytosol. shikimate dehydrogenase (EC 1.1.1.25), encoded by JH642_RS13955.
- ATP + Shikimate -> ADP + H+ + Shikimate 5-phosphate in the cytosol. shikimate kinase (EC 2.7.1.71), encoded by 535025.4.1413_1.peg.
- Phosphoenolpyruvate + Shikimate 5-phosphate <-> 5-O-(1-Carboxyvinyl)-3-phosphoshikimate + phosphate in the cytosol. 3-phosphoshikimate 1-carboxyvinyltransferase (EC 2.5.1.19), encoded by 535025.4.3472_6.peg.
- 5-O-(1-Carboxyvinyl)-3-phosphoshikimate -> chorismate + phosphate in the cytosol. chorismate synthase (EC 4.2.3.5), encoded by 535025.4.3483_9.peg.
- chorismate -> Prephenate in the cytosol. chorismate mutase (EC 5.4.99.5), encoded by 535025.4.3481_11.peg or 535025.4.4239_10.peg.
- L-Arogenate + Oxaloacetate <-> L-aspartate + Prephenate in the cytosol. L-arogenate:2-oxoglutarate aminotransferase (EC 2.6.1.57), encoded by 535025.4.1627_21.peg or 535025.4.207_21.peg or 535025.4.2094_21_16.peg or 535025.4.2094_21_16.peg or 535025.4.2231_21.peg or 535025.4.3449_21.peg or 535025.4.3474_17_20.peg or 535025.4.3474_17_20.peg or 535025.4.876_21.peg.
- H+ + Prephenate -> CO2 + H2O + keto-phenylpyruvate in the cytosol. prephenate dehydratase (EC 4.2.1.51), encoded by 535025.4.4034_13.peg.
- 2-Oxoglutarate + L-phenylalanine <-> L-glutamate + keto-phenylpyruvate in the cytosol. Phenylalanine Transaminase (EC 2.6.1.1, 2.6.1.42, 2.6.1.5, 2.6.1.57, 2.6.1.58, 2.6.1.9), encoded by 535025.4.1627_21.peg or 535025.4.207_21.peg or 535025.4.2094_21_16.peg or 535025.4.2094_21_16.peg or 535025.4.2231_21.peg or 535025.4.3449_21.peg or 535025.4.3474_17_20.peg or 535025.4.3474_17_20.peg or 535025.4.876_21.peg.